Peptidoglycan biosynthesis in Gardnerella vaginalis
Subsystem of 2702.191 (emmamglass/Gardnerella_Pangenome), a genome-scale metabolic model of Gardnerella vaginalis. It holds 8 reactions and 12 genes.
The model file names no subsystems; reactions are grouped by the subsystem or pathway that their identifiers have in BiGG, VMH, KEGG or MetaCyc, so a group may be only a fragment of its pathway.
Gene identifiers with a prefix, such as lje:BUE77_02575, appear to be sequence matches in KEGG and can belong to other species.

reaction | equation | compartment | EC | gene rule | PMID
rxn03901_c: Undecaprenyl-diphosphate phosphohydrolase | Bactoprenyl diphosphate + H2O → Undecaprenylphosphate + Phosphate + 2 H+ | cytosol | 3.6.1.27 | lje:BUE77_02575 | -
rxn03903_c: Udpmurac(Oyl-L-Ala-D-Gamma-Glu-L-Lys-D-Ala-D-Ala):Undecaprenyl-Phosphate Phospho-N-Acetylmuramoyl-Pentapeptide-Transferase | UDPMurAc(oyl-L-Ala-D-gamma-Glu-L-Lys-D-Ala-D-Ala) + Undecaprenylphosphate ⇌ MurAc(oyl-L-Ala-D-gamma-Glu-L-Lys-D-Ala-D-Ala)-diphospho- undecaprenol + UMP | cytosol | 2.7.8.13 | gvh:HMPREF9231_1086 | -
rxn03904_c: Udp-N-Acetylmuramoyl-L-Alanyl-Gamma-D-Glutamyl-Meso-2,6-Diaminopimeloyl-D-Alanyl-D-Alanine:Undecaprenyl-Phosphate Phospho-N-Acetylmuramoyl-Pentapeptide-Transferase | Undecaprenylphosphate + UDP-N-acetylmuramoyl-L-alanyl-D-glutamyl-6-carboxy-L-lysyl-D-alanyl- D-alanine ⇌ Undecaprenyl-diphospho-N-acetylmuramoyl-L-alanyl-D-glutamyl-meso-2-6-diaminopimeloyl-D-alanyl-D-alanine + UMP | cytosol | 2.7.8.13 | gvh:HMPREF9231_1086 | -
rxn03408_c: Udp-N-Acetyl-D-Glucosamine:Undecaprenyl-Diphospho-N-Acetylmuramoyl-L-Alanyl-Gamma-D-Glutamyl-Meso-2,6-Diaminopimeloyl-D-Alanyl-D-Alanine 4-Beta-N-Acetylglucosaminlytransferase | Undecaprenyl-diphospho-N-acetylmuramoyl-L-alanyl-D-glutamyl-meso-2-6-diaminopimeloyl-D-alanyl-D-alanine + UDP-N-acetylglucosamine ⇌ Undecaprenyl-diphospho-N-acetylmuramoyl--N-acetylglucosamine-L-ala-D-glu-meso-2-6-diaminopimeloyl-D-ala-D-ala + UDP | cytosol | 2.4.1.227 | gvh:HMPREF9231_1083 or lxy:O159_16300 | -
rxn03933_c: Udp-N-Acetyl-D-Glucosamine:N-Acetyl-Alpha-D-Muramyl(Oyl-L-Ala-Gamma-D-Glu-L-Lys-D-Ala-D-Ala)-Diphosphoundecaprenol 4-Beta-N-Acetylglucosaminlytransferase | UDP-N-acetylglucosamine + MurAc(oyl-L-Ala-D-gamma-Glu-L-Lys-D-Ala-D-Ala)-diphospho- undecaprenol ⇌ UDP + Undecaprenyl-diphospho-N-acetylmuramoyl-(N-acetylglucosamine)-L-alanyl-gamma-D-glutamyl-L-lysyl-D-alanyl-D-alanine | cytosol | 2.4.1.227 | gvh:HMPREF9231_1083 or lxy:O159_16300 | -
rxn13996_c: L-alanyl-tRNA:undecaprenyl-diphospho-N-acetylmuramoyl-(N-acetylglucosamine)-L-alanyl-gamma-D-glutamyl-L-lysyl-D-alanyl-D-alanine N6-alanyltransferase | Undecaprenyl-diphospho-N-acetylmuramoyl-(N-acetylglucosamine)-L-alanyl-gamma-D-glutamyl-L-lysyl-D-alanyl-D-alanine + L-Alanyl-tRNA ⇌ Undecaprenyl-diphospho-N-acetylmuramoyl-(N-acetylglucosamine)-L-alanyl-gamma-D-glutamyl-L-lysyl-(L-alanyl)-D-alanyl-D-alanine + tRNA(Ala) + H+ | cytosol | 2.3.2.10 | gvh:HMPREF9231_1109 | -
rxn06718_c: [Poly-N-Acetyl-D-Glucosaminyl-(1->4)-(N-Acetyl-D-Muramoylpentapeptide)]-Diphosphoundecaprenol:[N-Acetyl-D-Glucosaminyl-(1->4)-N-Acetyl-D-Muramoylpentapeptide]-Diphosphoundecaprenol Polysaccharidetransferase | Bactoprenyl diphosphate → Undecaprenyl-diphospho-N-acetylmuramoyl--N-acetylglucosamine-L-ala-D-glu-meso-2-6-diaminopimeloyl-D-ala-D-ala | cytosol | 2.4.1.129 | ccl:Clocl_3308 or gvh:HMPREF9231_0015 or asol:BEN76_03690 or cpy:Cphy_1337 or prr:AT705_15850 | -
rxn03140_c: Udp-N-Acetylmuramoyl-L-Alanyl-D-Glutamyl-L-Lysine:Alanyl-D-Alanine Ligase (Adp-Forming) | UDP-N-acetylmuramoyl-L-alanyl-D-glutamyl-L-lysine + ATP + Ala-Ala ⇌ UDP-N-acetylmuramoyl-L-alanyl-D-glutamyl-L-lysyl-D-alanyl-D-alanine + ADP + Phosphate + H+ | cytosol | 6.3.2.10 | slac:SKTS_14590 or gvg:HMPREF0421_20470 | -

Genes: lje:BUE77_02575, ccl:Clocl_3308, gvh:HMPREF9231_0015, asol:BEN76_03690, cpy:Cphy_1337, prr:AT705_15850, slac:SKTS_14590, gvg:HMPREF0421_20470, gvh:HMPREF9231_1086, gvh:HMPREF9231_1109, gvh:HMPREF9231_1083, lxy:O159_16300